Alternate Carbon source in an organism or community that the file does not name
Subsystem of SRR9219842.asm1 (Gibbons-Lab/2021_microbiome_course_data), a genome-scale metabolic model of an organism or community that the file does not name. It holds 3 reactions and 5 genes.
The model file names no subsystems; reactions are grouped by the subsystem or pathway that their identifiers have in BiGG, VMH, KEGG or MetaCyc, so a group may be only a fragment of its pathway.

1. D Galactosamine transport via PEPPyr  periplasm (GALAMPTSpp)
   D Galactosamine C6H13NO5 [periplasm] + Phosphoenolpyruvate [cytosol] => D Galactosamine 6 phosphate C6H14NO8P [cytosol] + Pyruvate [cytosol]
   Genes: k141_402_168 and k141_402_173 and k141_402_174
   MetaNetX MNXR99932

2. N Acetyl D Galactosamine 6 phosphate isomerase (GALAM6PISO), EC 5.3.1.-
   D Galactosamine 6 phosphate C6H14NO8P + H2O => Ammonium + D-Tagatose 6-phosphate  (cytosol)
   Genes: k141_402_175
   Rhea 47680, 47681; KEGG R08365; MetaNetX MNXR99931

3. Raffinose hydrolase (RAFHpp), EC 3.2.1.26
   H2O + Raffinose => D-Fructose + Melibiose  (periplasm)
   Genes: k141_703_99
   MetaNetX MNXR143330